Aliivibrio_sp_A17_bc61_testmultiplegenomes (TheMEMOLab/SalmonMicrobialGenomeAtlas_SMGA): Fructose and mannose metabolism
Organism: an organism or community that the file does not name
4 reactions and 4 genes.
The model file names no subsystems; reactions are grouped by the subsystem or pathway that their identifiers have in BiGG, VMH, KEGG or MetaCyc, so a group may be only a fragment of its pathway.

- D-Mannose 6-phosphate <-> D-Mannose 1-phosphate in the cytosol. D mannose 6 phosphate 1 6 phosphomutase (EC 5.4.2.8), encoded by Aliivibrio_sp._A17_bc61__testmultiplegenomes.RAST.CDS.735.
- ATP + D-Fructose 1-phosphate -> H+ + ADP + D-Fructose 1,6-bisphosphate in the cytosol. ATP D fructose 1 phosphate 6 phosphotransferase (EC 2.7.1.56), encoded by Aliivibrio_sp._A17_bc61__testmultiplegenomes.RAST.CDS.3974.
- D-Fructose 1-phosphate <-> Dihydroxyacetone phosphate + D-Glyceraldehyde in the cytosol. D Fructose 1 phosphate D glyceraldehyde 3 phosphate lyase (EC 4.1.2.13), encoded by Aliivibrio_sp._A17_bc61__testmultiplegenomes.RAST.CDS.50.
- L Sorbose + nprsphis <-> srbL1p + phis in the cytosol. Protein Npai phosphohistidine sugar Npai phosphotransferase (EC 2.7.1.69), encoded by Aliivibrio_sp._A17_bc61__testmultiplegenomes.RAST.CDS.3297.